AGORA2 Escherichia coli 96 0427: Glycerophospholipid metabolism (part 1 of 2)
Organism: Escherichia coli 96 0427
205 reactions and 77 genes.

1. 2-Acyl-1-(1-alkenyl)-sn-glycero-3-phosphate hydrolase
   2-Acyl-1-(1-Alkenyl)-Sn-Glycero-3-Phosphate + H2O ⇌ 1-Alkenyl-2-acylglycerol + 2 H+ + phosphate  (cytosol)
   Genes: WP_001302045.1

2. CDPcholine:1-alkenyl-2-acylglycerol cholinephosphotransferase
   1-Alkenyl-2-acylglycerol + CDPcholine ⇌ Choline plasmalogen + CMP + H+  (cytosol)
   Genes: WP_001295633.1

3. Acetyl-CoA:1-alkyl-sn-glycero-3-phosphate 2-O-acetyltransferase
   1-alkyl-sn-glycerol 3-phosphate(1-) + Acetyl-CoA + H+ ⇌ 2-Acetyl-1-alkyl-sn-glycero-3-phosphate + CoA  (cytosol)
   Genes: WP_000989419.1 or BB96_RS13555

4. 14-methyl-hexa-decanoyl-ACP[acyl-carrier-protein] transferase, EC 2.3.1.180
   14-methyl-hexa-decanoyl-ACP + CoA ⇌ acyl carrier protein + fa12coa,Anteiso-C17:0 CoA Anteisoheptadecanoyl-CoA  (cytosol)
   Genes: BB96_RS29560 or BB96_RS18565 or BB96_RS17845

5. 2-methylbutanoyl-CoA[acyl-carrier-protein] transferase, EC 2.3.1.180
   2-methylbutanoyl-CoA(4-) + acyl carrier protein ⇌ 2-methylbutanoyl-ACP,2-methylbutyryl-ACP + CoA  (cytosol)
   Genes: BB96_RS29560 or BB96_RS17845 or BB96_RS18565

6. 12-methyl-tetra-decanoyl-ACP[acyl-carrier-protein] transferase, EC 2.3.1.180
   12-methyl-tetra-decanoyl-ACP + CoA ⇌ acyl carrier protein + fa4coa,Anteiso-C15:0 CoA Anteisopentadecanoyl-CoA  (cytosol)
   Genes: BB96_RS17845 or BB96_RS18565 or BB96_RS29560

7. 2-methylpropionyl-CoA[acyl-carrier-protein] transferase, EC 2.3.1.180
   acyl carrier protein + isobutyryl-CoA(4-) ⇌ 2-methylpropionyl-ACP,isobutyryl-ACP + CoA  (cytosol)
   Genes: BB96_RS17845 or BB96_RS18565 or BB96_RS29560

8. 14-methyl-pentadecanoyl-ACP[acyl-carrier-protein] transferase, EC 2.3.1.180
   14-methyl-pentadecanoyl-ACP + CoA ⇌ acyl carrier protein + fa6coa,Iso-C16:0 CoA Isohexadecanoyl-CoA  (cytosol)
   Genes: BB96_RS29560 or BB96_RS17845 or BB96_RS18565

9. 15-methyl-hexa-decanoyl-ACP[acyl-carrier-protein] transferase, EC 2.3.1.180
   15-methyl-hexa-decanoyl-ACP + CoA ⇌ acyl carrier protein + fa11coa, Iso-C17:0 CoA Isoheptadecanoyl-CoA  (cytosol)
   Genes: BB96_RS18565 or BB96_RS17845 or BB96_RS29560

10. 13-methyl-tetra-decanoyl-ACP[acyl-carrier-protein] transferase, EC 2.3.1.180
   13-methyl-tetra-decanoyl-ACP + CoA ⇌ acyl carrier protein + fa3coa,Iso-C15:0 CoA Isopentadecanoyl-CoA  (cytosol)
   Genes: BB96_RS18565 or BB96_RS17845 or BB96_RS29560

11. 12-methyl-tridecanoyl-ACP[acyl-carrier-protein] transferase, EC 2.3.1.180
   12-methyl-tridecanoyl-ACP + CoA ⇌ acyl carrier protein + fa1coa,Iso-C14:0 CoA Isotetradecanoyl-CoA  (cytosol)
   Genes: BB96_RS29560 or BB96_RS17845 or BB96_RS18565

12. 3-methylbutanoyl-CoA[acyl-carrier-protein] transferase, EC 2.3.1.180
   acyl carrier protein + Isovaleryl-CoA ⇌ 3-methylbutanoyl-ACP,isovaleryl-ACP + CoA  (cytosol)
   Genes: BB96_RS29560 or BB96_RS17845 or BB96_RS18565

13. hexadecanoyl-ACP[acyl-carrier-protein] transferase, EC 2.3.1.180
   CoA + Palmitoyl-ACP (n-C16:0ACP) ⇌ acyl carrier protein + Palmitoyl-CoA (n-C16:0CoA)  (cytosol)
   Genes: BB96_RS29560 or BB96_RS18565 or BB96_RS17845

14. stearyl-ACP[acyl-carrier-protein] transferase, EC 2.3.1.180
   CoA + Octadecanoyl-ACP (n-C18:0ACP) ⇌ acyl carrier protein + Stearoyl-CoA (n-C18:0CoA)  (cytosol)
   Genes: BB96_RS17845 or BB96_RS18565 or BB96_RS29560

15. tetradecanoyl-ACP[acyl-carrier-protein] transferase, EC 2.3.1.180
   CoA + Myristoyl-ACP (n-C14:0ACP) ⇌ acyl carrier protein + Tetradecanoyl-CoA (n-C14:0CoA)  (cytosol)
   Genes: BB96_RS18565 or BB96_RS17845 or BB96_RS29560

16. myristoyl-1-acylglycerol-3-phosphate O-acyltransferase, EC 2.3.1.51
   1-tetradecanoyl-sn-glycerol 3-phosphate + Tetradecanoyl-CoA (n-C14:0CoA) → CoA + 1,2-ditetradecanoyl-sn-glycerol 3-phosphate  (cytosol)
   Genes: WP_000965712.1 or WP_001412666.1 or BB96_RS06945

17. CDP-diacylglycerol synthetase (n-C14:0), EC 2.7.7.41
   CTP + H+ + 1,2-ditetradecanoyl-sn-glycerol 3-phosphate → CDP-1,2-ditetradecanoylglycerol + Diphosphate  (cytosol)
   Genes: WP_000922446.1 or BB96_RS15425 or WP_000890958.1 or BB96_RS23465

18. CDP-Diacylglycerol pyrophostatase (n-C14:0), EC 3.6.1.26
   CDP-1,2-ditetradecanoylglycerol + H2O → CMP + 2 H+ + 1,2-ditetradecanoyl-sn-glycerol 3-phosphate  (cytosol)
   Genes: WP_000708998.1 or BB96_RS02400

19. Phosphatidylglycerol synthase (n-C14:0), EC 2.7.8.5
   CDP-1,2-ditetradecanoylglycerol + Glycerol 3-phosphate → CMP + H+ + Phosphatidylglycerophosphate (ditetradecanoyl, n-C14:0)  (cytosol)
   Genes: BB96_RS15430 or WP_001160187.1 or BB96_RS12645

20. phosphatidylglycerol phosphate phosphatase (n-C14:0), EC 3.1.3.27
   H2O + Phosphatidylglycerophosphate (ditetradecanoyl, n-C14:0) → Phosphatidylglycerol (ditetradecanoyl, n-C14:0) + phosphate  (cytosol)
   Genes: (WP_000154043.1 or BB96_RS22075) or (WP_001256538.1 or BB96_RS15965)

21. myristoyl-cardiolipin synthase, EC 2.7.8.-
   2 Phosphatidylglycerol (ditetradecanoyl, n-C14:0) ⇌ cardiolipin (tetratetradecanoyl, n-C14:0) + Glycerol  (cytosol)
   Genes: BB96_RS20155 or BB96_RS16550

22. palmitoyl-cardiolipin synthase, EC 2.7.8.-
   2 Phosphatidylglycerol (dihexadecanoyl, n-C16:0) ⇌ cardiolipin (tetrahexadecanoyl, n-C16:0) + Glycerol  (cytosol)
   Genes: BB96_RS20155 or BB96_RS16550

23. stearoyl-cardiolipin synthase, EC 2.7.8.-
   2 Phosphatidylglycerol (dioctadecanoyl, n-C18:0) ⇌ cardiolipin (tetraoctadecanoyl, n-C18:0) + Glycerol  (cytosol)
   Genes: BB96_RS20155 or BB96_RS16550

24. anteisopentadecanoyl-cardiolipin synthase, EC 2.7.8.-
   2 Phosphatidylglycerol (12-methyl-tetradecanoyl, anteiso-C15) ⇌ cardiolipin (12-methyl-tetradecanoyl, anteiso-C15) + Glycerol  (cytosol)
   Genes: BB96_RS16550 or BB96_RS20155

25. anteisoheptadecanoyl-cardiolipin synthase, EC 2.7.8.-
   2 Phosphatidylglycerol (14-methyl-hexadecanoyl, anteiso-C17) ⇌ cardiolipin (14-methyl-hexadecanoyl, anteiso-C17) + Glycerol  (cytosol)
   Genes: BB96_RS16550 or BB96_RS20155

26. isotetradecanoyl-cardiolipin synthase, EC 2.7.8.-
   2 Phosphatidylglycerol (12-methyltridecanoyl, iso-C14) ⇌ cardiolipin (12-methyl-tridecanoyl, iso-C14) + Glycerol  (cytosol)
   Genes: BB96_RS20155 or BB96_RS16550

27. isopentadecanoyl-cardiolipin synthase, EC 2.7.8.-
   2 Phosphatidylglycerol (13-methyltetradecanoyl, iso-C15) ⇌ cardiolipin (13-methyl-tetradecanoyl, iso-C15) + Glycerol  (cytosol)
   Genes: BB96_RS20155 or BB96_RS16550

28. isohexadecanoyl-cardiolipin synthase, EC 2.7.8.-
   2 Phosphatidylglycerol (14-methylpentadecanoyl, iso-C16) ⇌ cardiolipin (14-methyl-pentadecanoyl, iso-C16) + Glycerol  (cytosol)
   Genes: BB96_RS20155 or BB96_RS16550

29. isoheptadecanoyl-cardiolipin synthase, EC 2.7.8.-
   2 Phosphatidylglycerol (15-methyl-hexadecanoyl, iso-C17) ⇌ cardiolipin (15-methyl-hexadecanoyl, iso-C17) + Glycerol  (cytosol)
   Genes: BB96_RS16550 or BB96_RS20155

30. Glycerol dehydrogenase, EC 1.1.1.6
   Glycerol + NAD+ → glycerone + H+ + NADH  (cytosol)
   Genes: (BB96_RS21260 or WP_000374012.1 or BB96_RS02240) or (BB96_RS02240 or WP_000374012.1 or BB96_RS21260)

31. Glycerol Kinase, EC 2.7.1.30
   ATP + Glycerol → ADP + Glycerol 3-phosphate + H+  (cytosol)
   Genes: WP_000136788.1 or BB96_RS02360

32. glycerol-3-phosphate acyltransferase (C12:0), EC 2.3.1.15
   Dodecanoyl-ACP (n-C12:0ACP) + Glycerol 3-phosphate → 1-acyl-sn-glycerol 3-phosphate(2-) + acyl carrier protein  (cytosol)
   Genes: (BB96_RS01770 or WP_001272796.1) or (BB96_RS17855 and BB96_RS06760)

33. 1-tetradecanoyl-sn-glycerol 3-phosphate O-acyltransferase (n-C12:0), EC 2.3.1.51
   1-acyl-sn-glycerol 3-phosphate(2-) + Dodecanoyl-ACP (n-C12:0ACP) → acyl carrier protein + 1,2-didodecanoyl-sn-glycerol 3-phosphate  (cytosol)
   Genes: BB96_RS06945 or WP_001412666.1 or WP_000965712.1

34. CDP-diacylglycerol synthetase (n-C12:0), EC 2.7.7.41
   CTP + H+ + 1,2-didodecanoyl-sn-glycerol 3-phosphate → CDP-1,2-didodecanoylglycerol + Diphosphate  (cytosol)
   Genes: BB96_RS23465 or WP_000890958.1 or BB96_RS15425 or WP_000922446.1

35. CDP-Diacylglycerol pyrophostatase (n-C12:0), EC 3.6.1.26
   CDP-1,2-didodecanoylglycerol + H2O → CMP + 2 H+ + 1,2-didodecanoyl-sn-glycerol 3-phosphate  (cytosol)
   Genes: BB96_RS02400 or WP_000708998.1

36. Phosphatidylglycerol synthase (n-C12:0), EC 2.7.8.5
   CDP-1,2-didodecanoylglycerol + Glycerol 3-phosphate → CMP + H+ + Phosphatidylglycerophosphate (didodecanoyl, n-C12:0)  (cytosol)
   Genes: WP_001160187.1 or BB96_RS15430 or BB96_RS12645

37. phosphatidylglycerol phosphate phosphatase (n-C14:0), EC 3.1.3.27
   H2O + Phosphatidylglycerophosphate (didodecanoyl, n-C12:0) → Phosphatidylglycerol (didodecanoyl, n-C12:0) + phosphate  (cytosol)
   Genes: (WP_000154043.1 or BB96_RS22075) or (BB96_RS15965 or WP_001256538.1)

38. Phosphatidylserine syntase (n-C12:0), EC 2.7.8.8
   CDP-1,2-didodecanoylglycerol + L-serine → CMP + H+ + phosphatidylserine (didodecanoyl, n-C12:0)  (cytosol)
   Genes: BB96_RS08975

39. Phosphatidylserine decarboxylase (n-C12:0), EC 4.1.1.65
   H+ + phosphatidylserine (didodecanoyl, n-C12:0) → CO2 + phosphatidylethanolamine (didodecanoyl, n-C12:0)  (cytosol)
   Genes: BB96_RS01155

40. Lysophospholipase L1 (2-acylglycerophosphotidate, n-C12:0), EC 3.1.1.5
   1-acyl-sn-glycerol 3-phosphate(2-) + H2O → laurate + Glycerol 3-phosphate + H+  (cytosol)
   Genes: BB96_RS02835 or WP_000487652.1

41. glycerol-3-phosphate acyltransferase (C14:0), EC 2.3.1.15
   Glycerol 3-phosphate + Myristoyl-ACP (n-C14:0ACP) → 1-tetradecanoyl-sn-glycerol 3-phosphate + acyl carrier protein  (cytosol)
   Genes: (WP_001272796.1 or BB96_RS01770) or (BB96_RS17855 and BB96_RS06760)

42. 1-tetradecanoyl-sn-glycerol 3-phosphate O-acyltransferase (n-C14:0), EC 2.3.1.51
   1-tetradecanoyl-sn-glycerol 3-phosphate + Myristoyl-ACP (n-C14:0ACP) → acyl carrier protein + 1,2-ditetradecanoyl-sn-glycerol 3-phosphate  (cytosol)
   Genes: BB96_RS06945 or WP_000965712.1 or WP_001412666.1

43. Lysophospholipase L1 (2-acylglycerophosphotidate, n-C14:0), EC 3.1.1.5
   1-tetradecanoyl-sn-glycerol 3-phosphate + H2O → Glycerol 3-phosphate + H+ + tetradecanoate (n-C14:0)  (cytosol)
   Genes: WP_000487652.1 or BB96_RS02835

44. glycerol-3-phosphate acyltransferase (C14:1), EC 2.3.1.15
   Glycerol 3-phosphate + cis-tetradec-7-enoyl-[acyl-carrier protein] (n-C14:1) → 1-tetradec-7-enoyl-sn-glycerol 3-phosphate + acyl carrier protein  (cytosol)
   Genes: (BB96_RS01770 or WP_001272796.1) or (BB96_RS17855 and BB96_RS06760)

45. 1-tetradec-7-enoyl-sn-glycerol 3-phosphate O-acyltransferase (n-C14:1), EC 2.3.1.51
   1-tetradec-7-enoyl-sn-glycerol 3-phosphate + cis-tetradec-7-enoyl-[acyl-carrier protein] (n-C14:1) → acyl carrier protein + 1,2-ditetradec-7-enoyl-sn-glycerol 3-phosphate  (cytosol)
   Genes: BB96_RS06945 or WP_000965712.1 or WP_001412666.1

46. CDP-diacylglycerol synthetase (n-C14:1), EC 2.7.7.41
   CTP + H+ + 1,2-ditetradec-7-enoyl-sn-glycerol 3-phosphate → CDP-1,2-ditetradec-7-enoylglycerol + Diphosphate  (cytosol)
   Genes: BB96_RS23465 or WP_000890958.1 or BB96_RS15425 or WP_000922446.1

47. CDP-Diacylglycerol pyrophostatase (n-C14:1), EC 3.6.1.26
   CDP-1,2-ditetradec-7-enoylglycerol + H2O → CMP + 2 H+ + 1,2-ditetradec-7-enoyl-sn-glycerol 3-phosphate  (cytosol)
   Genes: BB96_RS02400 or WP_000708998.1

48. Phosphatidylglycerol synthase (n-C14:1), EC 2.7.8.5
   CDP-1,2-ditetradec-7-enoylglycerol + Glycerol 3-phosphate → CMP + H+ + Phosphatidylglycerophosphate (ditetradec-7-enoyl, n-C14:1)  (cytosol)
   Genes: BB96_RS12645 or BB96_RS15430 or WP_001160187.1

49. phosphatidylglycerol phosphate phosphatase (n-C14:1), EC 3.1.3.27
   H2O + Phosphatidylglycerophosphate (ditetradec-7-enoyl, n-C14:1) → Phosphatidylglycerol (ditetradec-7-enoyl, n-C14:1) + phosphate  (cytosol)
   Genes: (WP_000154043.1 or BB96_RS22075) or (WP_001256538.1 or BB96_RS15965)

50. Phosphatidylserine syntase (n-C14:1), EC 2.7.8.8
   CDP-1,2-ditetradec-7-enoylglycerol + L-serine → CMP + H+ + phosphatidylserine (ditetradec-7-enoyl, n-C14:1)  (cytosol)
   Genes: BB96_RS08975

51. Phosphatidylserine decarboxylase (n-C14:1), EC 4.1.1.65
   H+ + phosphatidylserine (ditetradec-7-enoyl, n-C14:1) → CO2 + phosphatidylethanolamine (ditetradec-7-enoyl, n-C14:1)  (cytosol)
   Genes: BB96_RS01155

52. Lysophospholipase L1 (2-acylglycerophosphotidate, n-C14:1), EC 3.1.1.5
   1-tetradec-7-enoyl-sn-glycerol 3-phosphate + H2O → Glycerol 3-phosphate + H+ + tetradecenoate (n-C14:1)  (cytosol)
   Genes: WP_000487652.1 or BB96_RS02835

53. glycerol-3-phosphate acyltransferase (C16:0), EC 2.3.1.15
   Glycerol 3-phosphate + Palmitoyl-ACP (n-C16:0ACP) → 1-hexadecanoyl-sn-glycerol 3-phosphate + acyl carrier protein  (cytosol)
   Genes: (BB96_RS01770 or WP_001272796.1) or (BB96_RS06760 and BB96_RS17855)

54. palmitoyl-1-acylglycerol-3-phosphate O-acyltransferase, EC 2.3.1.51
   1-hexadecanoyl-sn-glycerol 3-phosphate + Palmitoyl-CoA (n-C16:0CoA) → CoA + 1,2-dihexadecanoyl-sn-glycerol 3-phosphate  (cytosol)
   Genes: BB96_RS06945 or WP_001412666.1 or WP_000965712.1

55. CDP-diacylglycerol synthetase (n-C16:0), EC 2.7.7.41
   CTP + H+ + 1,2-dihexadecanoyl-sn-glycerol 3-phosphate → CDP-1,2-dihexadecanoylglycerol + Diphosphate  (cytosol)
   Genes: BB96_RS23465 or WP_000890958.1 or WP_000922446.1 or BB96_RS15425

56. CDP-Diacylglycerol pyrophostatase (n-C16:0), EC 3.6.1.26
   CDP-1,2-dihexadecanoylglycerol + H2O → CMP + 2 H+ + 1,2-dihexadecanoyl-sn-glycerol 3-phosphate  (cytosol)
   Genes: WP_000708998.1 or BB96_RS02400

57. Phosphatidylglycerol synthase (n-C16:0), EC 2.7.8.5
   CDP-1,2-dihexadecanoylglycerol + Glycerol 3-phosphate → CMP + H+ + Phosphatidylglycerophosphate (dihexadecanoyl, n-C16:0)  (cytosol)
   Genes: BB96_RS12645 or BB96_RS15430 or WP_001160187.1

58. phosphatidylglycerol phosphate phosphatase (n-C16:0), EC 3.1.3.27
   H2O + Phosphatidylglycerophosphate (dihexadecanoyl, n-C16:0) → Phosphatidylglycerol (dihexadecanoyl, n-C16:0) + phosphate  (cytosol)
   Genes: (WP_000154043.1 or BB96_RS22075) or (WP_001256538.1 or BB96_RS15965)

59. Phosphatidylserine syntase (n-C16:0), EC 2.7.8.8
   CDP-1,2-dihexadecanoylglycerol + L-serine → CMP + H+ + phosphatidylserine (dihexadecanoyl, n-C16:0)  (cytosol)
   Genes: BB96_RS08975

60. Phosphatidylserine decarboxylase (n-C16:0), EC 4.1.1.65
   H+ + phosphatidylserine (dihexadecanoyl, n-C16:0) → CO2 + phosphatidylethanolamine (dihexadecanoyl, n-C16:0)  (cytosol)
   Genes: BB96_RS01155

61. 1-hexadecanoyl-sn-glycerol 3-phosphate O-acyltransferase (n-C16:0), EC 2.3.1.51
   1-hexadecanoyl-sn-glycerol 3-phosphate + Palmitoyl-ACP (n-C16:0ACP) → acyl carrier protein + 1,2-dihexadecanoyl-sn-glycerol 3-phosphate  (cytosol)
   Genes: BB96_RS06945 or WP_001412666.1 or WP_000965712.1

62. Lysophospholipase L1 (2-acylglycerophosphotidate, n-C16:0), EC 3.1.1.5
   1-hexadecanoyl-sn-glycerol 3-phosphate + H2O → Glycerol 3-phosphate + H+ + Hexadecanoate (n-C16:0)  (cytosol)
   Genes: WP_000487652.1 or BB96_RS02835

63. glycerol-3-phosphate acyltransferase (C16:1), EC 2.3.1.15
   Glycerol 3-phosphate + cis-hexadec-9-enoyl-[acyl-carrier protein] (n-C16:1) → 1-hexadec-9-enoyl-sn-glycerol 3-phosphate + acyl carrier protein  (cytosol)
   Genes: (BB96_RS01770 or WP_001272796.1) or (BB96_RS17855 and BB96_RS06760)

64. 1-hexadec-7-enoyl-sn-glycerol 3-phosphate O-acyltransferase (n-C16:1), EC 2.3.1.51
   1-hexadec-9-enoyl-sn-glycerol 3-phosphate + cis-hexadec-9-enoyl-[acyl-carrier protein] (n-C16:1) → acyl carrier protein + 1,2-dihexadec-9-enoyl-sn-glycerol 3-phosphate  (cytosol)
   Genes: BB96_RS06945 or WP_001412666.1 or WP_000965712.1

65. CDP-diacylglycerol synthetase (n-C16:1), EC 2.7.7.41
   CTP + H+ + 1,2-dihexadec-9-enoyl-sn-glycerol 3-phosphate → CDP-1,2-dihexadec-9-enoylglycerol + Diphosphate  (cytosol)
   Genes: BB96_RS15425 or WP_000922446.1 or WP_000890958.1 or BB96_RS23465

66. CDP-Diacylglycerol pyrophostatase (n-C16:1), EC 3.6.1.26
   CDP-1,2-dihexadec-9-enoylglycerol + H2O → CMP + 2 H+ + 1,2-dihexadec-9-enoyl-sn-glycerol 3-phosphate  (cytosol)
   Genes: WP_000708998.1 or BB96_RS02400

67. Phosphatidylglycerol synthase (n-C16:1), EC 2.7.8.5
   CDP-1,2-dihexadec-9-enoylglycerol + Glycerol 3-phosphate → CMP + H+ + Phosphatidylglycerophosphate (dihexadec-9-enoyl, n-C16:1)  (cytosol)
   Genes: BB96_RS12645 or WP_001160187.1 or BB96_RS15430

68. phosphatidylglycerol phosphate phosphatase (n-C16:1), EC 3.1.3.27
   H2O + Phosphatidylglycerophosphate (dihexadec-9-enoyl, n-C16:1) → Phosphatidylglycerol (dihexadec-9-enoyl, n-C16:1) + phosphate  (cytosol)
   Genes: (WP_000154043.1 or BB96_RS22075) or (BB96_RS15965 or WP_001256538.1)

69. Phosphatidylserine syntase (n-C16:1), EC 2.7.8.8
   CDP-1,2-dihexadec-9-enoylglycerol + L-serine → CMP + H+ + phosphatidylserine (dihexadec-9-enoyl, n-C16:1)  (cytosol)
   Genes: BB96_RS08975

70. Phosphatidylserine decarboxylase (n-C16:1), EC 4.1.1.65
   H+ + phosphatidylserine (dihexadec-9-enoyl, n-C16:1) → CO2 + phosphatidylethanolamine (dihexadec-9enoyl, n-C16:1)  (cytosol)
   Genes: BB96_RS01155

71. Lysophospholipase L1 (2-acylglycerophosphotidate, n-C16:1), EC 3.1.1.5
   1-hexadec-9-enoyl-sn-glycerol 3-phosphate + H2O → Glycerol 3-phosphate + H+ + Hexadecenoate (n-C16:1)  (cytosol)
   Genes: WP_000487652.1 or BB96_RS02835

72. glycerol-3-phosphate acyltransferase (C18:0), EC 2.3.1.15
   Glycerol 3-phosphate + Octadecanoyl-ACP (n-C18:0ACP) → 1-octadecanoyl-sn-glycerol 3-phosphate + acyl carrier protein  (cytosol)
   Genes: (BB96_RS01770 or WP_001272796.1) or (BB96_RS06760 and BB96_RS17855)

73. stearoyl-1-acylglycerol-3-phosphate O-acyltransferase, EC 2.3.1.51
   1-octadecanoyl-sn-glycerol 3-phosphate + Stearoyl-CoA (n-C18:0CoA) → CoA + 1,2-dioctadecanoyl-sn-glycerol 3-phosphate  (cytosol)
   Genes: WP_001412666.1 or WP_000965712.1 or BB96_RS06945

74. CDP-diacylglycerol synthetase (n-C18:0), EC 2.7.7.41
   CTP + H+ + 1,2-dioctadecanoyl-sn-glycerol 3-phosphate → CDP-1,2-dioctadecanoylglycerol + Diphosphate  (cytosol)
   Genes: BB96_RS23465 or WP_000890958.1 or WP_000922446.1 or BB96_RS15425

75. CDP-Diacylglycerol pyrophostatase (n-C18:0), EC 3.6.1.26
   CDP-1,2-dioctadecanoylglycerol + H2O → CMP + 2 H+ + 1,2-dioctadecanoyl-sn-glycerol 3-phosphate  (cytosol)
   Genes: BB96_RS02400 or WP_000708998.1

76. Phosphatidylglycerol synthase (n-C18:0), EC 2.7.8.5
   CDP-1,2-dioctadecanoylglycerol + Glycerol 3-phosphate → CMP + H+ + Phosphatidylglycerophosphate (dioctadecanoyl, n-C18:0)  (cytosol)
   Genes: WP_001160187.1 or BB96_RS15430 or BB96_RS12645

77. phosphatidylglycerol phosphate phosphatase (n-C18:0), EC 3.1.3.27
   H2O + Phosphatidylglycerophosphate (dioctadecanoyl, n-C18:0) → Phosphatidylglycerol (dioctadecanoyl, n-C18:0) + phosphate  (cytosol)
   Genes: (BB96_RS22075 or WP_000154043.1) or (BB96_RS15965 or WP_001256538.1)

78. Phosphatidylserine syntase (n-C18:0), EC 2.7.8.8
   CDP-1,2-dioctadecanoylglycerol + L-serine → CMP + H+ + phosphatidylserine (dioctadecanoyl, n-C18:0)  (cytosol)
   Genes: BB96_RS08975

79. Phosphatidylserine decarboxylase (n-C18:0), EC 4.1.1.65
   H+ + phosphatidylserine (dioctadecanoyl, n-C18:0) → CO2 + phosphatidylethanolamine (dioctadecanoyl, n-C18:0)  (cytosol)
   Genes: BB96_RS01155

80. 1-octadecanoyl-sn-glycerol 3-phosphate O-acyltransferase (n-C18:0), EC 2.3.1.51
   1-octadecanoyl-sn-glycerol 3-phosphate + Octadecanoyl-ACP (n-C18:0ACP) → acyl carrier protein + 1,2-dioctadecanoyl-sn-glycerol 3-phosphate  (cytosol)
   Genes: BB96_RS06945 or WP_000965712.1 or WP_001412666.1

81. Lysophospholipase L1 (2-acylglycerophosphotidate, n-C18:0), EC 3.1.1.5
   1-octadecanoyl-sn-glycerol 3-phosphate + H2O → Glycerol 3-phosphate + H+ + octadecanoate (n-C18:0)  (cytosol)
   Genes: WP_000487652.1 or BB96_RS02835

82. glycerol-3-phosphate acyltransferase (C18:1), EC 2.3.1.15
   Glycerol 3-phosphate + cis-octadec-11-enoyl-[acyl-carrier protein] (n-C18:1) → 1-octadec-11-enoyl-sn-glycerol 3-phosphate + acyl carrier protein  (cytosol)
   Genes: (WP_001272796.1 or BB96_RS01770) or (BB96_RS06760 and BB96_RS17855)

83. 1-octadec-7-enoyl-sn-glycerol 3-phosphate O-acyltransferase (n-C18:1), EC 2.3.1.51
   1-octadec-11-enoyl-sn-glycerol 3-phosphate + cis-octadec-11-enoyl-[acyl-carrier protein] (n-C18:1) → acyl carrier protein + 1,2-dioctadec-11-enoyl-sn-glycerol 3-phosphate  (cytosol)
   Genes: WP_000965712.1 or WP_001412666.1 or BB96_RS06945

84. CDP-diacylglycerol synthetase (n-C18:1), EC 2.7.7.41
   CTP + H+ + 1,2-dioctadec-11-enoyl-sn-glycerol 3-phosphate → CDP-1,2-dioctadec-11-enoylglycerol + Diphosphate  (cytosol)
   Genes: BB96_RS23465 or WP_000890958.1 or WP_000922446.1 or BB96_RS15425

85. CDP-Diacylglycerol pyrophostatase (n-C18:1), EC 3.6.1.26
   CDP-1,2-dioctadec-11-enoylglycerol + H2O → CMP + 2 H+ + 1,2-dioctadec-11-enoyl-sn-glycerol 3-phosphate  (cytosol)
   Genes: BB96_RS02400 or WP_000708998.1

86. Phosphatidylglycerol synthase (n-C18:1), EC 2.7.8.5
   CDP-1,2-dioctadec-11-enoylglycerol + Glycerol 3-phosphate → CMP + H+ + Phosphatidylglycerophosphate (dioctadec-11-enoyl, n-C18:1)  (cytosol)
   Genes: BB96_RS12645 or BB96_RS15430 or WP_001160187.1

87. phosphatidylglycerol phosphate phosphatase (n-C18:1), EC 3.1.3.27
   H2O + Phosphatidylglycerophosphate (dioctadec-11-enoyl, n-C18:1) → Phosphatidylglycerol (dioctadec-11-enoyl, n-C18:1) + phosphate  (cytosol)
   Genes: (BB96_RS22075 or WP_000154043.1) or (WP_001256538.1 or BB96_RS15965)

88. Phosphatidylserine syntase (n-C18:1), EC 2.7.8.8
   CDP-1,2-dioctadec-11-enoylglycerol + L-serine → CMP + H+ + phosphatidylserine (dioctadec-11-enoyl, n-C18:1)  (cytosol)
   Genes: BB96_RS08975

89. Phosphatidylserine decarboxylase (n-C18:1), EC 4.1.1.65
   H+ + phosphatidylserine (dioctadec-11-enoyl, n-C18:1) → CO2 + phosphatidylethanolamine (dioctadec-11-enoyl, n-C18:1)  (cytosol)
   Genes: BB96_RS01155

90. Lysophospholipase L1 (2-acylglycerophosphotidate, n-C18:1), EC 3.1.1.5
   1-octadec-11-enoyl-sn-glycerol 3-phosphate + H2O → Glycerol 3-phosphate + H+ + octadecenoate (n-C18:1)  (cytosol)
   Genes: WP_000487652.1 or BB96_RS02835

91. anteisopentadecanoyl-glycerol-3-phosphate O-acyltransferase, EC 2.3.1.15
   fa4coa,Anteiso-C15:0 CoA Anteisopentadecanoyl-CoA + Glycerol 3-phosphate + H+ → 1-anteisopentadecanoyl-sn-glycerol 3-phosphate (12-methyl-tetradecanoyl, anteiso-C15) + CoA  (cytosol)
   Genes: (BB96_RS01770 or WP_001272796.1) or (BB96_RS17855 and BB96_RS06760)

92. anteisopentadecanoyl-1-acylglycerol-3-phosphate O-acyltransferase, EC 2.3.1.51
   1-anteisopentadecanoyl-sn-glycerol 3-phosphate (12-methyl-tetradecanoyl, anteiso-C15) + fa4coa,Anteiso-C15:0 CoA Anteisopentadecanoyl-CoA → CoA + H+ + 1,2-dianteisopentadecanoyl-sn-glycerol 3-phosphate (12-methyl-tetradecanoyl, anteiso-C15)  (cytosol)
   Genes: BB96_RS06945 or WP_001412666.1 or WP_000965712.1

93. anteisopentadecanoyl-phosphatidate cytidylyltransferase, EC 2.7.7.41
   CTP + H+ + 1,2-dianteisopentadecanoyl-sn-glycerol 3-phosphate (12-methyl-tetradecanoyl, anteiso-C15) → CDP-1,2-dianteisopentadecanoylglycerol (12-methyl-tetradecanoyl, anteiso-C15) + Diphosphate  (cytosol)
   Genes: WP_000890958.1 or BB96_RS15425 or WP_000922446.1 or BB96_RS23465

94. anteisopentadecanoyl-CDPdiacylglycerolsn-glycerol-3-phosphate 3-phosphatidyltransferase, EC 2.7.8.5
   CDP-1,2-dianteisopentadecanoylglycerol (12-methyl-tetradecanoyl, anteiso-C15) + Glycerol 3-phosphate → CMP + H+ + Phosphatidylglycerophosphate (12-methyl-tetradecanoyl, anteiso-C15)  (cytosol)
   Genes: WP_001160187.1 or BB96_RS15430 or BB96_RS12645

95. anteisopentadecanoyl-Phosphatidylglycerophosphate phosphohydrolase, EC 3.1.3.27
   H2O + Phosphatidylglycerophosphate (12-methyl-tetradecanoyl, anteiso-C15) → Phosphatidylglycerol (12-methyl-tetradecanoyl, anteiso-C15) + phosphate  (cytosol)
   Genes: (WP_000154043.1 or BB96_RS22075) or (WP_001256538.1 or BB96_RS15965)

96. anteisopentadecanoyl-CDPdiacylglycerol-serine O-phosphatidyltransferase, EC 2.7.8.8
   CDP-1,2-dianteisopentadecanoylglycerol (12-methyl-tetradecanoyl, anteiso-C15) + L-serine → CMP + H+ + Phosphatidylserine (12-methyl-tetradecanoyl, anteiso-C15)  (cytosol)
   Genes: BB96_RS08975

97. anteisopentadecanoyl-phosphatidylserine decarboxylase, EC 4.1.1.65
   H+ + Phosphatidylserine (12-methyl-tetradecanoyl, anteiso-C15) → CO2 + Phosphatidylethanolamine (12-methyl-tetradecanoyl, anteiso-C15)  (cytosol)
   Genes: BB96_RS01155

98. anteisoheptadecanoyl-glycerol-3-phosphate O-acyltransferase, EC 2.3.1.15
   fa12coa,Anteiso-C17:0 CoA Anteisoheptadecanoyl-CoA + Glycerol 3-phosphate → 1-anteisoheptadecanoyl-sn-glycerol 3-phosphate (14-methyl-hexadecanoyl, anteiso-C17) + CoA  (cytosol)
   Genes: (BB96_RS01770 or WP_001272796.1) or (BB96_RS06760 and BB96_RS17855)

99. anteisoheptadecanoyl-1-acylglycerol-3-phosphate O-acyltransferase, EC 2.3.1.51
   1-anteisoheptadecanoyl-sn-glycerol 3-phosphate (14-methyl-hexadecanoyl, anteiso-C17) + fa12coa,Anteiso-C17:0 CoA Anteisoheptadecanoyl-CoA → CoA + 1,2-dianteisoheptadecanoyl-sn-glycerol 3-phosphate (14-methyl-hexadecanoyl, anteiso-C17)  (cytosol)
   Genes: BB96_RS06945 or WP_001412666.1 or WP_000965712.1

100. anteisoheptadecanoyl-phosphatidate cytidylyltransferase, EC 2.7.7.41
   CTP + H+ + 1,2-dianteisoheptadecanoyl-sn-glycerol 3-phosphate (14-methyl-hexadecanoyl, anteiso-C17) → CDP-1,2-dianteisoheptadecanoylglycerol (14-methyl-hexadecanoyl, anteiso-C17) + Diphosphate  (cytosol)
   Genes: WP_000890958.1 or WP_000922446.1 or BB96_RS15425 or BB96_RS23465

101. anteisoheptadecanoyl-CDPdiacylglycerolsn-glycerol-3-phosphate 3-phosphatidyltransferase, EC 2.7.8.5
   CDP-1,2-dianteisoheptadecanoylglycerol (14-methyl-hexadecanoyl, anteiso-C17) + Glycerol 3-phosphate → CMP + H+ + Phosphatidylglycerophosphate (14-methyl-hexadecanoyl, anteiso-C17)  (cytosol)
   Genes: WP_001160187.1 or BB96_RS15430 or BB96_RS12645

102. anteisoheptadecanoyl-Phosphatidylglycerophosphate phosphohydrolase, EC 3.1.3.27
   H2O + Phosphatidylglycerophosphate (14-methyl-hexadecanoyl, anteiso-C17) → Phosphatidylglycerol (14-methyl-hexadecanoyl, anteiso-C17) + phosphate  (cytosol)
   Genes: (BB96_RS22075 or WP_000154043.1) or (BB96_RS15965 or WP_001256538.1)

103. anteisoheptadecanoyl-CDPdiacylglycerol-serine O-phosphatidyltransferase, EC 2.7.8.8
   CDP-1,2-dianteisoheptadecanoylglycerol (14-methyl-hexadecanoyl, anteiso-C17) + L-serine → CMP + H+ + Phosphatidylserine (14-methyl-hexadecanoyl, anteiso-C17)  (cytosol)
   Genes: BB96_RS08975